Cardiolipin Biosynthesis CL(16:1(9Z)/22:6(4Z,7Z,10Z,13Z,16Z,19Z)/16:0/14:0) (SMP0211679)

Organism: Homo sapiens
Category: Metabolic

Reactions among these elements
1. Dihydroxyacetone phosphate + NADH => Glycerol 3-phosphate + NAD; enzyme: Glycerol-3-phosphate dehydrogenase [NAD(+)], cytoplasmic (GPD1)
2. LysoPA(16:1(9Z)/0:0) + Docosahexaenoyl-CoA => PA(16:1(9Z)/22:6(4Z,7Z,10Z,13Z,16Z,19Z)) + Coenzyme A; enzyme: 1-Acyl-sn-glycerol-3-phosphate acyltransferase epsilon (AGPAT5)
3. Cytidine triphosphate + PA(16:1(9Z)/22:6(4Z,7Z,10Z,13Z,16Z,19Z)) => Pyrophosphate + CDP-DG(16:1(9Z)/22:6(4Z,7Z,10Z,13Z,16Z,19Z)); enzyme: Phosphatidate cytidylyltransferase 2 (CDS2)
4. CDP-DG(16:1(9Z)/22:6(4Z,7Z,10Z,13Z,16Z,19Z)) + Glycerol 3-phosphate => PGP(16:1(9Z)/22:6(4Z,7Z,10Z,13Z,16Z,19Z)) + Cytidine monophosphate; enzyme: CDP-diacylglycerol--glycerol-3-phosphate 3-phosphatidyltransferase, mitochondrial (PGS1)

Proteins
Glycerol-3-phosphate dehydrogenase [NAD(+)], cytoplasmic (GPD1, P21695); 1-Acyl-sn-glycerol-3-phosphate acyltransferase epsilon (AGPAT5, Q9NUQ2); Phosphatidate cytidylyltransferase 2 (CDS2, O95674); CDP-diacylglycerol--glycerol-3-phosphate 3-phosphatidyltransferase, mitochondrial (PGS1, Q32NB8); Phosphatidylglycerophosphatase and protein-tyrosine phosphatase 1 (PTPMT1, Q8WUK0); Cardiolipin synthase (CRLS1, Q9UJA2); Glycerol-3-phosphate acyltransferase

Genes in the diagram
GPAM

Metabolites
CDP-DG(16:0/14:0); CDP-DG(16:1(9Z)/22:6(4Z,7Z,10Z,13Z,16Z,19Z)); Coenzyme A; Cytidine monophosphate; Cytidine triphosphate; Dihydroxyacetone phosphate; Docosahexaenoyl-CoA; Glycerol 3-phosphate; Hydrogen Ion; LysoPA(16:1(9Z)/0:0); NAD; NADH; PA(16:1(9Z)/22:6(4Z,7Z,10Z,13Z,16Z,19Z)); PG(16:0/16:0); PGP(16:1(9Z)/22:6(4Z,7Z,10Z,13Z,16Z,19Z)); Phosphate; Pyrophosphate; Water

Description
Cardiolipin (CL) is an important component of the inner mitochondrial membrane where it constitutes about 20% of the total lipid composition. It is essential for the optimal function of numerous enzymes that are involved in mitochondrial energy metabolism (Wikipedia). Cardiolipin biosynthesis occurs mainly in the mitochondria, but there also exists an alternative synthesis route for CDP-diacylglycerol that takes place in the endoplasmic reticulum. This second route may supplement this pathway. All membrane-localized enzymes are coloured dark green in the image. First, dihydroxyacetone phosphate (or glycerone phosphate) from glycolysis is used by the cytosolic enzyme glycerol-3-phosphate dehydrogenase [NAD(+)] to synthesize sn-glycerol 3-phosphate. Second, the mitochondrial outer membrane enzyme glycerol-3-phosphate acyltransferase esterifies an acyl-group to the sn-1 position of sn-glycerol 3-phosphate to form 1-acyl-sn-glycerol 3-phosphate (lysophosphatidic acid or LPA). Third, the enzyme 1-acyl-sn-glycerol-3-phosphate acyltransferase converts LPA into phosphatidic acid (PA or 1,2-diacyl-sn-glycerol 3-phosphate) by esterifying an acyl-group to the sn-2 position of the glycerol backbone. PA is then transferred to the inner mitochondrial membrane to continue cardiolipin synthesis. Fourth, magnesium-dependent phosphatidate cytidylyltransferase catalyzes the conversion of PA into CDP-diacylglycerol. Fifth, CDP-diacylglycerol--glycerol-3-phosphate 3-phosphatidyltransferase synthesizes phosphatidylglycerophosphate (PGP). Sixth, phosphatidylglycerophosphatase and protein-tyrosine phosphatase dephosphorylates PGP to form phosphatidylglycerol (PG). Last, cardiolipin synthase catalyzes the synthesis of cardiolipin by transferring a phosphatidyl group from a second CDP-diacylglycerol to PG. It requires a divalent metal cation cofactor.

References
PMID 16678169, PMID 21173190, PMID 22409430, PMID 18238778, PMID 16460752, PMID 24549054, PMID 7772607, PMID 14702039, PMID 17974005